Pathway: Protein processing in endoplasmic reticulum - Leptospira borgpetersenii JB197
KEGG pathway lbj04141
Organism: Leptospira borgpetersenii JB197 (Prokaryotes > Bacteria > Spirochaetota > Leptospira)
Projected from a reference pathway through KEGG orthologs, so not all of it need apply to this organism.
Class: Genetic Information Processing > Folding, sorting and degradation

Genes
  htpG (LBJ_4049): HSP90 [K04079]
  ibpA-2 (LBJ_1106): Small heat shock protein [K13993]
  ibpA-1 (LBJ_1107): Small heat shock protein [K13993]
